Flagellar assembly - Alteromonas sp. BL110
KEGG pathway alta02040
Organism: Alteromonas sp. BL110 (Prokaryotes > Bacteria > other Gammaproteobacteria > Alteromonas)
Genes are placed on KEGG's reference pathway by orthology. The organism may not use every step.
Only part of this genome's gene assignments is listed here.
Class: Cellular Processes > Cell motility

[Genes]
  flgB (D1814_02970): flagellar basal-body rod protein FlgB [K02387]
  flgC (D1814_02965): flagellar basal-body rod protein FlgC [K02388]
  flgG (D1814_02945): flagellar basal-body rod protein FlgG [K02392]
  flgK (D1814_02925): flagellar hook-associated protein 1 [K02396]
  flgM (D1814_02990): negative regulator of flagellin synthesis FlgM [K02398]
  flhA (D1814_02730): flagellar biosynthesis protein FlhA [K02400]
  flhB (D1814_02735): flagellar biosynthesis protein FlhB [K02401]
  D1814_02900: flagellin FliC [K02406]
  D1814_02910: flagellin FliC [K02406]
  fliE (D1814_02805): flagellar hook-basal body complex protein FliE [K02408]
  fliF (D1814_02800): flagellar M-ring protein FliF [K02409]
  fliI (D1814_02785): flagellum-specific ATP synthase [K02412; EC 7.4.2.8]
  fliM (D1814_02765): flagellar motor switch protein FliM [K02416]
  fliP (D1814_02750): flagellar biosynthesis protein FliP [K02419]
  fliQ (D1814_02745): flagellar biosynthesis protein FliQ [K02420]
  pomA (D1814_14415): chemotaxis protein MotA [K02556]
  motB (D1814_14420): flagellar motor protein MotB [K02557]
